1852374.3 (emmamglass/ProbioticsAndWomensHealth), a genome-scale metabolic model of Ezakiella massiliensis: subsystems with one or two reactions
The model file names no subsystems; reactions are grouped by the subsystem or pathway that their identifiers have in BiGG, VMH, KEGG or MetaCyc, so a group may be only a fragment of its pathway.
Identifiers like pbk:Back11_08380 are KEGG genes, often of other species, which seem to stand in for this genome's matching genes.

1. L-Galactose:Nad+ 1-Oxidoreductase, EC 1.1.1.122, 1.1.1.316
   NAD + L-Galactose <-> NADH + L-Galactono-1,4-lactone + H+  (cytosol)
   Genes: pbk:Back11_08380
Subsystem: Ascorbate and aldarate metabolism

1. Fumarate Hydratase, EC 4.2.1.2
   L-Malate <-> Fumarate + H2O  (cytosol)
   Genes: ccv:CCV52592_0433 or tped:TPE_2044 or pbq:C3V37_01015
2. Complex_II, EC 1.3.5.1
   Succinate + Q <-> QH2 + Fumarate  (cytosol)
   Genes: ddh:Desde_3673
Subsystem: Citrate cycle (TCA cycle)

1. PTAALT-RXN, EC 2.3.1.-, 2.3.1.222, 2.3.1.8
   Propionyl-CoA + Phosphate <-> CoA + Propionyl phosphate  (cytosol)
   Genes: pbq:C3V37_02865
2. ATP:propanoate phosphotransferase, EC 2.7.2.1, 2.7.2.15
   Propionate + ATP <-> ADP + Propionyl phosphate  (cytosol)
   Genes: dey:HYN24_09945 or crs:FQB35_06310
Subsystem: Propanoate metabolism

1. Acetyl-Coa:Phosphate Acetyltransferase, EC 2.3.1.8
   Acetyl-CoA + Phosphate <-> Acetylphosphate + CoA  (cytosol)
   Genes: pbq:C3V37_02865
2. Acetate Kinase (Ec:2.7.2.1), EC 2.7.2.15
   ATP + Acetate <-> ADP + Acetylphosphate  (cytosol)
   Genes: dey:HYN24_09945 or crs:FQB35_06310
Subsystem: Taurine and hypotaurine metabolism

1. 1-deoxy-1-imino-D-erythrose 4-phosphate synthase, EC 2.2.1.1
   ribose-5-phosphate + Aminofructose 6-phosphate <-> Iminoerythrose 4-phosphate + Sedoheptulose7-phosphate  (cytosol)
   Genes: ctc:CTC_01332
Subsystem: Biosynthesis of ansamycins

1. Transketolase, Putative, EC 2.2.1.1
   D-fructose-6-phosphate + Glyceraldehyde3-phosphate <-> D-Erythrose4-phosphate + D-Xylulose5-phosphate  (cytosol)
   Genes: ctc:CTC_01332
2. Sedoheptulose 1,7-Bisphosphate D-Glyceraldehyde-3-Phosphate-Lyase, EC 4.1.2.-, 4.1.2.13
   Glycerone-phosphate + D-Erythrose4-phosphate <-> Sedoheptulose 1,7-bisphosphate  (cytosol)
   Genes: phar:NCTC13077_01373
Subsystem: Carbon fixation in photosynthetic organisms

1. Acrylamidase, EC 3.5.1.4
   Acrylamide + H2O -> Acrylate + NH3  (cytosol)
   Genes: lagg:B0E33_10030 or vei:Veis_0353 or paej:H70737_07045
Subsystem: Styrene degradation

1. Acylamide aminohydrolase, EC 3.5.1.4
   Benzamide + H2O -> Benzoate + NH3  (cytosol)
   Genes: lagg:B0E33_10030 or vei:Veis_0353 or paej:H70737_07045
2. vanillin:NAD oxidoreductase, EC 1.2.1.67
   Vanillin + H2O + NAD <-> Vanillate + NADH + 2 H+  (cytosol)
   Genes: pstg:E8M01_18255
Subsystem: Aminobenzoate degradation

1. Sulfatide sulfohydrolase, EC 3.1.6.1, 3.1.6.8
   Sulfatide + H2O <-> Cerebroside + Sulfate + H+  (cytosol)
   Genes: vir:X953_15095
Subsystem: Sphingolipid metabolism

1. Estrone 3-sulfate sulfohydrolase, EC 3.1.6.1, 3.1.6.2
   Estrone 3-sulfate + H2O -> Estrone + Sulfate + H+  (cytosol)
   Genes: vir:X953_15095
Subsystem: Steroid hormone biosynthesis

1. Pyruvate Dehydrogenase, EC 1.2.1.-, 1.2.1.M10, 1.2.4.1
   NAD + CoA + Pyruvate <-> NADH + CO2 + Acetyl-CoA  (cytosol)
   Genes: dca:Desca_0775 or pbq:C3V37_01955
Subsystem: pyruvate fermentation to acetate and lactate I

1. Glu-Trna(Gln):L-Glutamine Amido-Ligase(Adp-Forming), EC 6.3.5.7
   Glu-tRNA(Gln) + H2O + ATP + L-Glutamine <-> Gln-tRNA(Gln) + ADP + Phosphate + L-Glutamate + H+  (cytosol)
   Genes: pbq:C3V37_07705 or spoa:EQM13_04145 or phar:NCTC13077_00893 or ere:EUBREC_1168
2. Asp-tRNA(Asn):L-glutamine amido-ligase (ADP-forming), EC 6.3.5.6
   Asn-tRNA(Asn) + ADP + Phosphate + L-Glutamate + 2 H+ <-> Asp-tRNA(Asn) + H2O + ATP + L-Glutamine  (cytosol)
   Genes: pbq:C3V37_07705 or spoa:EQM13_04145 or phar:NCTC13077_00893 or ere:EUBREC_1168
Subsystem: Aminoacyl-tRNA biosynthesis

1. epsilon-Caprolactone lactonohydrolase, EC 3.1.1.-, 3.1.1.17
   2-Oxepanone + H2O -> 6-Hydroxyhexanoate + H+  (cytosol)
   Genes: fma:FMG_1381 or lmoi:VV02_16325
Subsystem: Caprolactam degradation

1. Adenylyl-Molybdopterin:Molybdate Molybdate Transferase (Amp-Forming), EC 2.10.1.1
   Molybdate + 5'-O-{[({[(5aR,8R,9aR)-2-amino-4-oxo-6-sulfanyl-7-sulfido-3,5,5a,8,9a,10-hexahydro-4H-pyrano[3,2-g]pteridin-8-yl]methoxy}phosphinato)oxy]phosphinato}adenosine + H+ <-> Mo-molybdopterin + H2O + AMP  (cytosol)
   Genes: lxl:KDY119_02433 or aai:AARI_04680 or iva:Isova_2221
Subsystem: molybdenum cofactor biosynthesis

1. Isovaleryl-Coa Dehydrogenase, EC 1.3.8.4, 1.3.99.10, 1.3.99.3
   Isovaleryl-CoA + FAD <-> Dimethylacryloyl-CoA + FADH2  (cytosol)
   Genes: got:AXE85_05995
Subsystem: Valine, leucine and isoleucine degradation

1. FMNH2:NAD+ oxidoreductase, EC 1.5.1.-, 1.5.1.29, 1.5.1.39
   FMNH2 + NAD <-> FMN + NADH + H+  (cytosol)
   Genes: lje:BUE77_07795
2. FMN reductase, EC 1.5.1.-, 1.5.1.29, 1.5.1.38
   NADPH + FMN + H+ <-> NADP + FMNH2  (cytosol)
   Genes: vte:BHY08_05990
Subsystem: Butirosin and neomycin biosynthesis

1. Endotoxin Synthesis (myristoyl transferase), EC 2.3.1.-
   kdo2-lipid a + ACP <-> Lauroyl-KDO2-lipid IV(A) + Myristoyl-ACP  (cytosol)
   Genes: btrh:F543_17070
2. Udp-2,3-Bis(3-Hydroxytetradecanoyl)Glucosamine:2,3-Bis-(3-Hydroxytetradecanoyl)-Alpha-D-Glucosaminyl-1-Phosphate 2,3-Bis(3-Hydroxytetradecanoyl)-Glucosaminyltransferase, EC 2.4.1.182
   UDP-2,3-bis(3-hydroxytetradecanoyl)glucosamine + Lipid X <-> Lipid A disaccharide + UDP  (cytosol)
   Genes: bacc:BRDCF_p905
Subsystem: Lipopolysaccharide biosynthesis

1. 2-Isopropylmalate Synthase, EC 2.3.3.13, 4.1.3.12
   3-Methyl-2-oxobutanoate + H2O + Acetyl-CoA -> 2-Isopropylmalate + CoA + H+  (cytosol)
   Genes: puf:UFO1_2312 or cbe:Cbei_2175
2. Pyruvate:2-Oxobutanoate Acetaldehydetransferase (Decarboxylating), EC 2.2.1.6
   Pyruvate + H+ + 2-Oxobutyrate <-> CO2 + 2-Aceto-2-hydroxybutanoate  (cytosol)
Subsystem: Valine, leucine and isoleucine biosynthesis

1. rxn07573, EC 1.1.1.-
   3-Oxostearoyl-CoA + NADPH + H+ <-> 3-Hydroxystearoyl-CoA + NADP  (cytosol)
   Genes: tex:Teth514_1808
Subsystem: Biosynthesis of unsaturated fatty acids

1. L-threo-3-Methylaspartate ammonia-lyase, EC 4.3.1.2
   L-threo-3-Methylaspartate -> Mesaconate + NH3  (cytosol)
   Genes: pbq:C3V37_01025
2. L-threo-3-Methylaspartate carboxy-aminomethylmutase, EC 5.4.99.1
   L-threo-3-Methylaspartate <-> L-Glutamate  (cytosol)
   Genes: pbq:C3V37_01040 or clj:CLJU_c40620
Subsystem: C5-Branched dibasic acid metabolism

1. ALAR, EC 5.1.1.1
   L-Alanine <-> D-Alanine  (cytosol)
   Genes: spoa:EQM13_04515
2. ALAALAr, EC 6.3.2.4
   ATP + 2 D-Alanine -> ADP + Phosphate + H+ + Ala-Ala  (cytosol)
   Genes: spoa:EQM13_12945
Subsystem: D-Alanine metabolism

1. Udp-N-Acetyl-D-Glucosamine:Undecaprenyl-Phosphate N-Acetyl-D-Glucosamine Phosphotransferase, EC 2.7.8.33
   UDP-N-acetylglucosamine + Undecaprenylphosphate <-> Undecaprenyl diphospho N-acetyl-glucosamine + UMP  (cytosol)
   Genes: bun:Bun01g_12450 or cazo:G3A45_10475
Subsystem: enterobacterial common antigen biosynthesis

1. 4-Carboxymuconolactone carboxy-lyase, EC 4.1.1.44
   4-Carboxymuconolactone + H+ -> CO2 + 3-oxoadipate-enol-lactone  (cytosol)
   Genes: gsu:GSU1313
2. 4-Carboxymethylbut-3-en-4-olide enol-lactonohydrolase, EC 3.1.1.24
   3-oxoadipate-enol-lactone + H2O <-> 3-Oxoadipate + H+  (cytosol)
   Genes: cef:CE2296
Subsystem: Benzoate degradation

1. 2-Oxoglutarate dehydrogenase complex, EC 1.2.1.M9, 1.2.4.2, 1.8.1.4
   NAD + CoA + 2-Oxoglutarate <-> Succinyl-CoA + NADH + CO2  (cytosol)
   Genes: pbq:C3V37_01955
Subsystem: superpathway of cytosolic glycolysis (plants), pyruvate dehydrogenase and TCA cycle

1. Lysine Decarboxylase, EC 4.1.1.18
   L-Lysine + H+ -> CO2 + Cadaverine  (cytosol)
   Genes: pbq:C3V37_06565
Subsystem: Lysine degradation

1. S-Adenosyl-L-Methionine:Malonyl-Coa O-Methyltransferase, EC 2.1.1.197
   Malonyl-CoA + S-Adenosyl-L-methionine <-> Malonyl-CoA methyl ester + S-Adenosyl-homocysteine  (cytosol)
   Genes: mara:D0851_05990
Subsystem: Biotin metabolism

1. Atp:3'-Dephospho-Coa 5-Triphosphoribosyltransferase, EC 2.4.2.52, 2.7.8.25
   ATP + Dephospho-CoA <-> 2'-(5''-triphosphoribosyl)-3'-dephospho-CoA + Adenine  (cytosol)
   Genes: pbq:C3V37_03370
Subsystem: citrate lyase activation

1. 4-Glutathionyl Cyclophosphamide Hydrolase, EC 2.5.1.18
   Aldophosphamide + GSH <-> 4-Glutathionyl cyclophosphamide + H2O  (cytosol)
   Genes: rom:EI983_18070
Subsystem: Drug metabolism - cytochrome P450

1. Glutathione: 15-HPETE oxidoreductase, EC 1.11.1.9
   15(S)-HPETE + 2 GSH -> Oxidized glutathione + 15(S)-HETE + H2O  (cytosol)
   Genes: apr:Apre_0282
2. Glutathione: 5-HPETE oxidoreductase, EC 1.11.1.9
   5(S)-HPETE + 2 GSH -> 5-HETE + H2O + Oxidized glutathione  (cytosol)
   Genes: apr:Apre_0282
Subsystem: Arachidonic acid metabolism

1. R07385, EC 3.1.4.4
   Plasmenylethanolamine + H2O <-> Aminoethanol + 2-Acyl-1-(1-alkenyl)-sn-glycero-3-phosphate + H+  (cytosol)
   Genes: bph:Bphy_5412
Subsystem: Ether lipid metabolism

1. L-Alpha-Aminoadipate Delta-Semialdehyde:Nad+ Oxidoreductase, EC 1.2.1.31
   Allysine + H2O + NAD(P)+ <-> 2 H+ + L-2-Aminoadipate + NADH-P-OR-NOP  (cytosol)
Subsystem: L-lysine degradation XI (mammalian)

1. rxn42091_c
   L-2,4-Diaminobutyrate + 2 N5-formyl-N5-hydroxy-L-ornithine + 11 ATP + L-Glutamate + L-Lysine + L-Arginine + 2 L-Serine + L-Tyrosine + 2 L-Threonine <-> ferribactin + H2O + 11 PPi + 11 AMP + 22 H+  (cytosol)
2. RXN-11126
   2 N5-formyl-N5-hydroxy-L-ornithine + L-Glutamate + L-Lysine + L-Arginine + 2 L-Serine + L-Tyrosine + 2 L-Threonine + L-2,4-Diaminobutyrate <-> ferribactin + 12 H2O  (cytosol)
Subsystem: pyoverdine I biosynthesis

1. Nitrite reductase (NAD(P)H), EC 1.7.1.4
   Nitrite + 4 H+ + 3 NADH-P-OR-NOP <-> 2 H2O + NH3 + 3 NAD(P)+  (cytosol)
Subsystem: nitrate reduction V (assimilatory)

1. L-Lysine:2-Oxoglutarate 6-Aminotransferase
   2-Oxoglutarate + L-Lysine <-> L-Glutamate + Allysine  (cytosol)
Subsystem: L-lysine degradation VI

1. Trans-Rxn0-239.Cp
   Nitrite [extracellular] + Nitrate [extracellular] <-> Nitrite [cytosol] + Nitrate [cytosol]
Subsystem: nitrate reduction I (denitrification)

1. Reduced Flavodoxin:Dinitrogen Oxidoreductase (Atp-Hydrolysing), EC 1.19.6.1
   H2O + ATP + 7 H+ + N2 + 6 Reduced-flavodoxins <-> ADP + Phosphate + 2 NH3 + 6 Oxidized-flavodoxins  (cytosol)
Subsystem: nitrogen fixation II (flavodoxin)

1. RXN-9458.ce
   2 Fe2+ [extracellular] <-> 2 Fe2+ [cytosol]
Subsystem: iron reduction and absorption

1. Sucrose-Udp Glucosyltransferase, EC 2.4.1.13
   UDP-glucose + FRUCTOSE <-> UDP + Sucrose  (cytosol)
Subsystem: sucrose degradation II (sucrose synthase)

1. R09996
   2 NO <-> O2 + N2  (cytosol)
Subsystem: nitrite-dependent anaerobic methane oxidation